One subsystem of C_acetobutylicum (DriesClose/Validation-PaRMMoSaHN), a genome-scale metabolic model of an organism or community that the file does not name: 3 reactions and 2 genes.

reaction | equation | compartment | EC | gene rule | PMID
Trimethylaminoacetate:L-homosysteine S-methyltransferase | Homocysteine + BET -> L-Methionine + Dimethylglycine | cytosol | 2.1.1.5 | BCPNCO_03130 | -
5,10-Methylenetetrahydrofolate:glycine hydroxymethyltransferase | H2O + Glycine + 5-10-Methylenetetrahydrofolate <-> L-Serine + Tetrahydrofolate | cytosol | 2.1.2.1 | BCPNCO_11595 | -
5,10-methylenetetrahydromethanopterin:glycine hydroxymethyltransferase | L-Serine + H4MPT -> H2O + Glycine + 5,10-Methylenetetrahydromethanopterin | cytosol | 2.1.2.1 | BCPNCO_11595 | - Closed in the default model.

Subsystem: glycine betaine degradation II (mammalian)